One subsystem of AGORA2 Pseudomonas stutzeri 28a24, a genome-scale metabolic model of Pseudomonas stutzeri 28a24, version 2.01: 13 reactions and 13 genes.
Reactions are grouped by the subsystem they have in other AGORA2 strains.

- L-aspartate + H2O + O2 → Hydrogen peroxide + Ammonium + Oxaloacetate in the cytoplasm. L-aspartate oxidase (EC 1.4.3.16), encoded by Pseudomonas_stutzeri_28a24__.RAST.CDS.1117.
- L-aspartate + Fumarate → H+ + Iminoaspartate + Succinate in the cytoplasm. L-aspartate oxidase (EC 1.4.3.16), no gene assigned.
- Dihydroxyacetone phosphate + Iminoaspartate → 2 H2O + phosphate + quinolinate(2-) in the cytoplasm. quinolinate synthase (EC 4.1.99.-), encoded by Pseudomonas_stutzeri_28a24__.RAST.CDS.1463.
- 2 H+ + 5-Phospho-alpha-D-ribose 1-diphosphate + quinolinate(2-) → CO2 + Nicotinate D-ribonucleotide + Diphosphate in the cytoplasm. Nicotinate-Nucleotide Diphosphorylase (Carboxylating) (EC 2.4.2.19), encoded by Pseudomonas_stutzeri_28a24__.RAST.CDS.3605.
- ATP + H+ + Nicotinate D-ribonucleotide → Deamino-NAD+ + Diphosphate in the cytoplasm. Nicotinate-Nucleotide Adenylyltransferase (EC 2.7.7.1, 2.7.7.18), encoded by Pseudomonas_stutzeri_28a24__.RAST.CDS.3795.
- ATP + Deamino-NAD+ + Ammonium → AMP + H+ + NAD+ + Diphosphate in the cytoplasm. NAD synthase (nh3) (EC 6.3.1.5, 6.3.5.1), encoded by Pseudomonas_stutzeri_28a24__.RAST.CDS.1736.
- 5,6-Dimethylbenzimidazole + Nicotinate D-ribonucleotide → N1-(5-Phospho-alpha-D-ribosyl)-5,6-dimethylbenzimidazole + H+ + Nicotinate in the cytoplasm. Nicotinate-nucleotide dimethylbenzimidazole phosphoribosyltransferase (EC 2.4.2.21), encoded by Pseudomonas_stutzeri_28a24__.RAST.CDS.1569.
- H+ + Nicotinate + 5-Phospho-alpha-D-ribose 1-diphosphate → Nicotinate D-ribonucleotide + Diphosphate in the cytoplasm. NAPRTase (EC 2.4.2.11), encoded by Pseudomonas_stutzeri_28a24__.RAST.CDS.1165.
- L-aspartate + O2 → Hydrogen peroxide + H+ + Iminoaspartate in the cytoplasm. L-aspartate oxidase (EC 1.4.3.16), encoded by Pseudomonas_stutzeri_28a24__.RAST.CDS.1117.
- ATP + NAD+ → ADP + H+ + NADP+ in the cytoplasm. NAD Kinase (EC 2.7.1.23), encoded by Pseudomonas_stutzeri_28a24__.RAST.CDS.2690.
- dTTP + NAD+ → dTDP + H+ + NADP+ in the cytoplasm. NAD kinase (dTTP) (EC 2.7.1.23), encoded by Pseudomonas_stutzeri_28a24__.RAST.CDS.2690.
- ADP + H+ + NMN → ATP + N-Ribosylnicotinamide in the cytoplasm. NMN phosphatase (EC 3.1.3.2), encoded by Pseudomonas_stutzeri_28a24__.RAST.CDS.62.
- NAD+ + NADPH ⇌ NADH + NADP+ in the cytoplasm. NAD(P) transhydrogenase (B-specific) (EC 1.6.1.1), encoded by Pseudomonas_stutzeri_28a24__.RAST.CDS.1371 or Pseudomonas_stutzeri_28a24__.RAST.CDS.152 or Pseudomonas_stutzeri_28a24__.RAST.CDS.151 or Pseudomonas_stutzeri_28a24__.RAST.CDS.150.

Subsystem: NAD metabolism